methylerythritol phosphate pathway II in Ruminococcaceae bacterium D16
Subsystem of Generated by homology with MetaCyc database (JunGeng/Microbiota-D3), a genome-scale metabolic model of Ruminococcaceae bacterium D16. It holds 5 reactions and 6 genes.

- D-glyceraldehyde 3-phosphate + H+ + pyruvate -> CO2 + 1-deoxy-D-xylulose 5-phosphate in the system. 1-deoxy-D-xylulose-5-phosphate synthase;1-deoxy-D-xylulose 5-phosphate synthase;1-deoxyxylulose-5-phosphate synthase (EC 2.2.1.7), encoded by WP_008981090.1 or WP_147622233.1. Rhea 12606; KEGG R05636.
- 2-C-methyl-D-erythritol 4-phosphate + NADP+ <-> 1-deoxy-D-xylulose 5-phosphate + NADPH + H+ in the system. 1-deoxy-D-xylulose 5-phosphate reductoisomerase;1-deoxy-D-ribulose 5-phosphate reductoisomerase (EC 1.1.1.267), encoded by WP_008980904.1. Rhea 13720; KEGG R05688.
- 2-C-methyl-D-erythritol 4-phosphate + CTP + H+ -> 4-(cytidine 5'-diphospho)-2-C-methyl-D-erythritol + diphosphate in the system. 2-C-methyl-D-erythritol 4-phosphate cytidylyltransferase;4-diphosphocytidyl-2C-methyl-D-erythritol synthase (EC 2.7.7.60), encoded by WP_040648904.1. Rhea 13429; KEGG R05633.
- 4-(cytidine 5'-diphospho)-2-C-methyl-D-erythritol + ATP -> 2-phospho-4-(cytidine 5'-diphospho)-2-C-methyl-D-erythritol + ADP + H+ in the system. 4-(cytidine 5'-diphospho)-2-C-methyl-D-erythritol kinase;4-diphosphocytidyl-2-C-methyl-D-erythritol kinase (EC 2.7.1.148), encoded by WP_020989833.1. Rhea 18438; KEGG R05634.
- 2-phospho-4-(cytidine 5'-diphospho)-2-C-methyl-D-erythritol -> 2-C-methyl-D-erythritol-2,4-cyclodiphosphate + CMP in the system. 2-C-methyl-D-erythritol 2,4-cyclodiphosphate synthase;2C-methyl-D-erythritol 2,4-cyclodiphosphate synthase (EC 4.6.1.12), encoded by WP_040648907.1. Rhea 23865; KEGG R05637.

Genes: WP_040648907.1, WP_008981090.1, WP_147622233.1, WP_008980904.1, WP_040648904.1, WP_020989833.1